# Lysine degradation - Escherichia coli O81 ED1a (commensal)
KEGG pathway ecq00310
Organism: Escherichia coli O81 ED1a (commensal) (Prokaryotes > Bacteria > Enterobacteria > Escherichia)
Genes are placed on KEGG's reference pathway by orthology. The organism may not use every step.
Class: Metabolism > Amino acid metabolism

[Lysine degradation, bacteria, L-lysine => succinate (module M00956, complete in this genome)]
Step 1: L-Lysine => Cadaverine. L-Lysine <=> Cadaverine + CO2 (R00462, EC 4.1.1.18). Catalysed by lysine decarboxylase: ldcC (ECED1_0192), cadA (ECED1_4867).
Step 2: Cadaverine => 5-Aminopentanal. Cadaverine + 2-Oxoglutarate <=> 5-Aminopentanal + L-Glutamate (R12214, EC 2.6.1.82). Catalysed by putrescine aminotransferase: ygjG (ECED1_3741).
Step 3: 5-Aminopentanal => 5-Aminopentanoate. 5-Aminopentanal + NAD+ + H2O <=> 5-Aminopentanoate + NADH + H+ (R12215, EC 1.2.1.19). Catalysed by aminobutyraldehyde dehydrogenase: ydcW (ECED1_1598).
Step 4: 5-Aminopentanoate <=> 5-Oxopentanoate. 5-Aminopentanoate + 2-Oxoglutarate <=> 5-Oxopentanoate + L-Glutamate (R02274, EC 2.6.1.48). Catalysed by 4-aminobutyrate aminotransferase / (S)-3-amino-2-methylpropionate transaminase / 5-aminovalerate transaminase: gabT (ECED1_3115).
Step 5: 5-Oxopentanoate <=> Glutarate. 5-Oxopentanoate + NAD+ + H2O <=> Glutarate + NADH + H+ (R02401, EC 1.2.1.20). Catalysed by succinate-semialdehyde dehydrogenase / glutarate-semialdehyde dehydrogenase: gabD (ECED1_3114).
Step 6: Glutarate + 2-Oxoglutarate => (S)-2-Hydroxyglutarate + Succinate. Glutarate + 2-Oxoglutarate + Oxygen <=> (S)-2-Hydroxyglutarate + Succinate + CO2 (R12216, EC 1.14.11.64). Catalysed by glutarate dioxygenase: ygaT (ECED1_3112).
Step 7: (S)-2-Hydroxyglutarate => 2-Oxoglutarate. (S)-2-Hydroxyglutarate + Quinone <=> 2-Oxoglutarate + Hydroquinone (R12217, EC 1.1.5.13). Catalysed by (S)-2-hydroxyglutarate dehydrogenase: ygaF (ECED1_3113).

[Lysine degradation, bacteria, L-lysine => glutarate => succinate/acetyl-CoA (module M00957, partly present)]
Step 1: L-Lysine => 5-Aminopentanamide. Reaction R00449. No gene is listed for this step.
Step 2: 5-Aminopentanamide => 5-Aminopentanoate. Reaction R02273. No gene is listed for this step.
Step 3: 5-Aminopentanoate <=> 5-Oxopentanoate. Reaction R02274 (gabT), as in step 4 of module M00956.
Step 4: 5-Oxopentanoate <=> Glutarate. Reaction R02401 (gabD), as in step 5 of module M00956.
Step 5: Glutarate + 2-Oxoglutarate => (S)-2-Hydroxyglutarate + Succinate. Reaction R12216 (ygaT), as in step 6 of module M00956.
Step 6: (S)-2-Hydroxyglutarate => 2-Oxoglutarate. Reaction R12217 (ygaF), as in step 7 of module M00956.
Step 7: From the product of step 4: Glutarate => Glutaryl-CoA. Reaction R13035. No gene is listed for this step.
Step 8: Glutaryl-CoA => Crotonoyl-CoA. Reaction R02488. No gene is listed for this step.
Step 9: Crotonoyl-CoA => (S)-3-Hydroxybutanoyl-CoA. (S)-3-Hydroxybutanoyl-CoA <=> Crotonoyl-CoA + H2O (R03026, EC 4.2.1.17). Catalysed by 3-hydroxyacyl-CoA dehydrogenase / enoyl-CoA hydratase / 3-hydroxybutyryl-CoA epimerase: yfcX (ECED1_2804); 3-hydroxyacyl-CoA dehydrogenase / enoyl-CoA hydratase / 3-hydroxybutyryl-CoA epimerase / enoyl-CoA isomerase: fadB (ECED1_4548).
Step 10: (S)-3-Hydroxybutanoyl-CoA <=> Acetoacetyl-CoA. (S)-3-Hydroxybutanoyl-CoA + NAD+ <=> Acetoacetyl-CoA + NADH + H+ (R01975, EC 1.1.1.35). Catalysed by 3-hydroxyacyl-CoA dehydrogenase / enoyl-CoA hydratase / 3-hydroxybutyryl-CoA epimerase: yfcX; 3-hydroxyacyl-CoA dehydrogenase / enoyl-CoA hydratase / 3-hydroxybutyryl-CoA epimerase / enoyl-CoA isomerase: fadB.
Step 11: Acetoacetyl-CoA => Acetyl-CoA. 2 Acetyl-CoA <=> CoA + Acetoacetyl-CoA (R00238, EC 2.3.1.9). Catalysed by acetyl-CoA C-acetyltransferase: atoB (ECED1_2691), yqeF (ECED1_3301).

[Further reactions]
L-Lysine <=> D-Lysine (R00460, EC 5.1.1.10). Catalysed by amino-acid racemase: ygeA (ECED1_3297).
2-Oxoadipate => (R)-2-Hydroxyglutarate. 2-Oxoadipate + Oxygen <=> (R)-2-Hydroxyglutarate + CO2 (R13011, EC 1.13.11.93). Catalysed by 2-oxoadipate dioxygenase/decarboxylase: ydcJ (ECED1_1579).
(R)-2-Hydroxyglutarate <=> 2-Oxoglutarate (R13036, EC 1.1.-.-). Catalysed by (R)-2-hydroxyglutarate dehydrogenase: ydiJ (ECED1_1886).
[Dihydrolipoyllysine-residue succinyltransferase] S-glutaryldihydrolipoyllysine => Glutaryl-CoA. Glutaryl-CoA + Enzyme N6-(dihydrolipoyl)lysine <=> CoA + [Dihydrolipoyllysine-residue succinyltransferase] S-glutaryldihydrolipoyllysine (R02571, EC 2.3.1.61). Catalysed by 2-oxoglutarate dehydrogenase E2 component (dihydrolipoamide succinyltransferase): sucB (ECED1_0696), sucB (ECED1_4771).
Enzyme N6-(dihydrolipoyl)lysine => Enzyme N6-(lipoyl)lysine. Enzyme N6-(dihydrolipoyl)lysine + NAD+ <=> Enzyme N6-(lipoyl)lysine + NADH + H+ (R07618, EC 1.8.1.4). Catalysed by dihydrolipoyl dehydrogenase: lpd (ECED1_0120), ECED1_4772.
Acetoacetate + Butanoyl-CoA => Acetoacetyl-CoA. Butanoyl-CoA + Acetoacetate <=> Butanoic acid + Acetoacetyl-CoA (R01365, EC 2.8.3.9). Catalysed by acetate CoA/acetoacetate CoA-transferase alpha subunit: atoD (ECED1_2687); acetate CoA/acetoacetate CoA-transferase beta subunit: atoA (ECED1_2688).

[Modules complete in this genome]
Lysine degradation, bacteria, L-lysine => succinate (M00956)
